One subsystem of Path2Models BMID000000140515, a genome-scale metabolic model of Clostridium perfringens (strain ATCC 13124 / NCTC 8237 / Type A): 1 reaction and 2 genes.
The model assigns no subsystems; reactions are grouped by the KEGG pathway of their KEGG reaction, so a group may be only a fragment of its pathway. Arrows are two-way because the pipeline did not curate directions.

- H(+) + glycolate + Cl(-) ⇌ chloroacetate + H2O in the intracellular. Chloroacetic acid halidohydrolase (EC 3.8.1.10, 3.8.1.2, 3.8.1.3, 3.8.1.9), encoded by MetaCyc_GHAW_284_MONOMER or MetaCyc_GHAW_1393_MONOMER.

Subsystem: Chlorocyclohexane and chlorobenzene degradation